KBase model GCF_000214375.1: Inositol phosphate metabolism
Organism: Treponema primitia ZAS-2
5 reactions and 4 genes.
The model file names no subsystems; reactions are grouped by the subsystem or pathway that their identifiers have in BiGG, VMH, KEGG or MetaCyc, so a group may be only a fragment of its pathway.

reaction | equation | compartment | EC | gene rule | PMID
rxn00881_c0: 1D-myo-Inositol 1-phosphate phosphohydrolase | H2O + Inositol 1-phosphate -> Phosphate + L-Inositol | cytosol | 3.1.3.25 | TREPR_RS15880 | -
rxn00882_c0: 1D-myo-Inositol 4-phosphate phosphohydrolase | H2O + Inositol 4-phosphate -> Phosphate + L-Inositol | cytosol | 3.1.3.25 | TREPR_RS15880 | -
rxn02007_c0: 2,4,6/3,5-Pentahydroxycyclohexanone hydro-lyase | 2-Inosose -> H2O + DKDI | cytosol | 4.2.1.44 | TREPR_RS17160 | -
rxn12147_c0: 3D-(3,5/4)-Trihydroxycyclohexane-1,2-dione acylhydrolase (decyclizing) | H2O + DKDI -> H+ + 5-Deoxy glucuronic acid | cytosol | 3.7.1.-, 3.7.1.22 | TREPR_RS17150 | -
rxn12146_c0: 5-Deoxy-glucuranate isomerase | 5-Deoxy glucuronic acid <-> DKH | cytosol | 5.3.1.- | TREPR_RS17145 | -